Glycine, serine and threonine metabolism in Gardnerella vaginalis
Subsystem of 2702.147 (emmamglass/bacterialvaginosis_interactions), a genome-scale metabolic model of Gardnerella vaginalis. It holds 12 reactions and 12 genes.
The model file names no subsystems; reactions are grouped by the subsystem or pathway that their identifiers have in BiGG, VMH, KEGG or MetaCyc, so a group may be only a fragment of its pathway.
Gene identifiers with a prefix, such as bph:Bphy_6284, appear to be sequence matches in KEGG and can belong to other species.

- Creatine + H2O → Urea + Sarcosine in the cytosol. Creatine amidinohydrolase (EC 3.5.3.3), encoded by bph:Bphy_6284.
- L-Homoserine + NAD ⇌ L-Aspartate4-semialdehyde + NADH + H+ in the cytosol. Homoserine Dehydrogenase (EC 1.1.1.3), encoded by gva:HMPREF0424_1231.
- NADP + L-Homoserine ⇌ NADPH + H+ + L-Aspartate4-semialdehyde in the cytosol. Homoserine Dehydrogenase (EC 1.1.1.3), encoded by gva:HMPREF0424_1231.
- NADPH + H+ + 4-Phospho-L-aspartate ⇌ NADP + Phosphate + L-Aspartate4-semialdehyde in the cytosol. Aspartate-Semialdehyde Dehydrogenase (EC 1.2.1.11), encoded by gva:HMPREF0424_0130 or kci:CKCE_0405.
- L-Glutamate + L-Aspartate4-semialdehyde ⇌ L-2,4-Diaminobutyrate + 2-Oxoglutarate in the cytosol. L-2,4-diaminobutyrate:2-oxoglutarate 4-aminotransferase (EC 2.6.1.-, 2.6.1.76), encoded by pbh:AAW51_2718.
- ATP + L-Aspartate ⇌ 4-Phospho-L-aspartate + ADP in the cytosol. Aspartate Kinase (EC 2.7.2.4), encoded by blo:BL0493 or gvg:HMPREF0421_20042.
- phosphoserine + H2O → Phosphate + L-Serine in the cytosol. L-O-Phosphoserine phosphohydrolase (EC 3.1.3.3), encoded by gva:HMPREF0424_0898.
- L-Serine → NH3 + Pyruvate in the cytosol. L-Serine Ammonia-Lyase (EC 4.2.1.13, 4.3.1.17, 4.3.1.19), encoded by gva:HMPREF0424_0569.
- L-Serine + Tetrahydrofolate ⇌ H2O + Glycine + 5-10-Methylenetetrahydrofolate in the cytosol. 5,10-Methylenetetrahydrofolate:glycine hydroxymethyltransferase (EC 2.1.2.1), encoded by emt:CPZ25_004365.
- L-Serine + Indoleglycerol phosphate ⇌ H2O + L-Tryptophan + Glyceraldehyde3-phosphate in the cytosol. L-Serine Hydro-Lyase [Adding 1-C-(Indol-3-Yl)Glycerol 3-Phosphate; L-Tryptophan And Glyceraldehyde-3-Phosphate-Forming] (EC 4.2.1.20), no gene assigned.
- ATP + L-Homoserine → O-Phospho-L-homoserine + ADP + H+ in the cytosol. ATP:L-homoserine O-phosphotransferase (EC 2.7.1.39), encoded by gva:HMPREF0424_1230.
- H2O + O-Phospho-L-homoserine → L-Threonine + Phosphate in the cytosol. O-Phospho-L-homoserine phospho-lyase (adding water) (EC 4.2.3.1, 4.2.99.2), encoded by gva:HMPREF0424_1019.

Genes: bph:Bphy_6284, gva:HMPREF0424_1231, blo:BL0493, gvg:HMPREF0421_20042, gva:HMPREF0424_0898, gva:HMPREF0424_0569, gva:HMPREF0424_1230, gva:HMPREF0424_0130, kci:CKCE_0405, pbh:AAW51_2718, emt:CPZ25_004365, gva:HMPREF0424_1019